Arginine and proline metabolism in Lacticaseibacillus casei
Subsystem of Lactobacillus casei strain 867_LCAS (Tjmoutinho/Lactobacillus), a genome-scale metabolic model of Lacticaseibacillus casei. It holds 12 reactions and 11 genes.
The model file names no subsystems; reactions are grouped by the subsystem or pathway that their identifiers have in BiGG, VMH, KEGG or MetaCyc, so a group may be only a fragment of its pathway.

1. ATP:L-glutamate 5-phosphotransferase, EC 2.7.2.11
   ATP + L-Glutamate <=> ADP + L-Glutamyl 5-phosphate  (cytosol)
   Genes: 1582__SBML_DOT#SBML_DOT__peg_._3103

2. L-glutamate-5-semialdehyde:NADP+ 5-oxidoreductase (phosphorylating), EC 1.2.1.41
   NADPH + H+ + L-Glutamyl 5-phosphate => NADP + Phosphate + L-Glutamate5-semialdehyde  (cytosol)
   Genes: 1582__SBML_DOT#SBML_DOT__peg_._3102

3. L-glutamate 5-semialdehyde dehydratase (spontaneous)
   L-Glutamate5-semialdehyde => H2O + H+ + 1-Pyrroline-5-carboxylate  (cytosol)

4. L-Proline:NADP+ 5-oxidoreductase, EC 1.5.1.2
   NADP + L-Proline <=> NADPH + 2 H+ + 1-Pyrroline-5-carboxylate  (cytosol)
   Genes: 1582__SBML_DOT#SBML_DOT__peg_._759

5. L-Proline:NAD+ 5-oxidoreductase, EC 1.5.1.2
   NAD + L-Proline <=> NADH + 2 H+ + 1-Pyrroline-5-carboxylate  (cytosol)
   Genes: 1582__SBML_DOT#SBML_DOT__peg_._759

6. gamma-glutamyl-gamma aminobutyric acid dehydrogenase, EC 1.2.1.-
   H2O + NADP + gamma-glutamyl-gamma-butyraldehyde => NADPH + 2 H+ + gamma-Glutamyl-GABA  (cytosol)
   Genes: 1582__SBML_DOT#SBML_DOT__peg_._2496

7. 4-Guanidinobutanamide amidohydrolase, EC 3.5.1.4
   H2O + 4-Guanidinobutanamide => NH3 + 4-Guanidinobutanoate  (cytosol)
   Genes: 1582__SBML_DOT#SBML_DOT__peg_._2525

8. L-Arginine:4-aminobutanoate amidinotransferase, EC 2.1.4.1
   L-Arginine + GABA <=> Ornithine + 4-Guanidinobutanoate  (cytosol)
   Genes: 1582__SBML_DOT#SBML_DOT__peg_._1156 or 1582__SBML_DOT#SBML_DOT__peg_._1166

9. L-ornithine carboxy-lyase (putrescine-forming), EC 4.1.1.17
   Ornithine + H+ => CO2 + Putrescine  (cytosol)
   Genes: 1582__SBML_DOT#SBML_DOT__peg_._159 or 1582__SBML_DOT#SBML_DOT__peg_._2710

10. L-ornithine ammonia-lyase (cyclizing; L-proline-forming), EC 4.3.1.12
   Ornithine <=> NH3 + L-Proline  (cytosol)
   Genes: 1582__SBML_DOT#SBML_DOT__peg_._1130 or 1582__SBML_DOT#SBML_DOT__peg_._1131

11. 4-aminobutanal:NAD+ 1-oxidoreductase, EC 1.2.1.-, 1.2.1.19, 1.2.1.3
   H2O + NAD + 4-Aminobutanal => NADH + 2 H+ + GABA  (cytosol)
   Genes: 1582__SBML_DOT#SBML_DOT__peg_._2496

12. rxn05126, EC 1.2.1.-
   H2O + NAD + gamma-glutamyl-gamma-butyraldehyde => NADH + 2 H+ + gamma-Glutamyl-GABA  (cytosol)
   Genes: 1582__SBML_DOT#SBML_DOT__peg_._2496

Genes: 1582__SBML_DOT#SBML_DOT__peg_._3103, 1582__SBML_DOT#SBML_DOT__peg_._159, 1582__SBML_DOT#SBML_DOT__peg_._2710, 1582__SBML_DOT#SBML_DOT__peg_._2496, 1582__SBML_DOT#SBML_DOT__peg_._1130, 1582__SBML_DOT#SBML_DOT__peg_._1131, 1582__SBML_DOT#SBML_DOT__peg_._2525, 1582__SBML_DOT#SBML_DOT__peg_._759, 1582__SBML_DOT#SBML_DOT__peg_._1156, 1582__SBML_DOT#SBML_DOT__peg_._1166, 1582__SBML_DOT#SBML_DOT__peg_._3102